# Carbon metabolism - Marinomonas arctica
KEGG pathway mard01200
Organism: Marinomonas arctica (Prokaryotes > Bacteria > other Gammaproteobacteria > Marinomonas)
Genes are placed on KEGG's reference pathway by orthology. The organism may not use every step.
Class: Pathway map

## Pentose phosphate pathway (Pentose phosphate cycle) (module M00004, complete in this genome)
(1) beta-D-Glucose 6-phosphate => D-Glucono-1,5-lactone 6-phosphate. beta-D-Glucose 6-phosphate + NADP+ <=> D-Glucono-1,5-lactone 6-phosphate + NADPH + H+ (R02736, EC 1.1.1.363, 1.1.1.49). Catalysed by glucose-6-phosphate 1-dehydrogenase: zwf (IBG28_15890). Alternatively: beta-D-Glucose 6-phosphate + NAD+ <=> D-Glucono-1,5-lactone 6-phosphate + NADH + H+ (R10907, EC 1.1.1.363). Catalysed by glucose-6-phosphate 1-dehydrogenase: zwf.
(2) D-Glucono-1,5-lactone 6-phosphate => 6-Phospho-D-gluconate. D-Glucono-1,5-lactone 6-phosphate + H2O <=> 6-Phospho-D-gluconate (R02035, EC 3.1.1.31). Catalysed by 6-phosphogluconolactonase: IBG28_02260.
(3) 6-Phospho-D-gluconate => D-Ribulose 5-phosphate. 6-Phospho-D-gluconate + NADP+ <=> D-Ribulose 5-phosphate + CO2 + NADPH + H+ (R01528, EC 1.1.1.44). Catalysed by 6-phosphogluconate dehydrogenase: gndA (IBG28_15315). Alternatively: 6-Phospho-D-gluconate + NAD+ <=> D-Ribulose 5-phosphate + CO2 + NADH + H+ (R10221, EC 1.1.1.343). Catalysed by 6-phosphogluconate dehydrogenase: gndA.
(4) D-Ribulose 5-phosphate <=> D-Xylulose 5-phosphate (R01529, EC 5.1.3.1). Catalysed by ribulose-phosphate 3-epimerase: rpe (IBG28_15795).
(5) From the product of step 3: D-Ribulose 5-phosphate <=> D-Ribose 5-phosphate. D-Ribose 5-phosphate <=> D-Ribulose 5-phosphate (R01056, EC 5.3.1.6). Catalysed by ribose 5-phosphate isomerase A: rpiA (IBG28_19530).
(6) D-Ribose 5-phosphate + D-Xylulose 5-phosphate <=> Sedoheptulose 7-phosphate + D-Glyceraldehyde 3-phosphate. Sedoheptulose 7-phosphate + D-Glyceraldehyde 3-phosphate <=> D-Ribose 5-phosphate + D-Xylulose 5-phosphate (R01641, EC 2.2.1.1). Catalysed by transketolase: tkt (IBG28_20245).
(7) Sedoheptulose 7-phosphate + D-Glyceraldehyde 3-phosphate <=> D-Erythrose 4-phosphate + D-Fructose 6-phosphate (R08575, EC 2.2.1.2). Catalysed by transaldolase: tal (IBG28_11390).
(8) D-Erythrose 4-phosphate + D-Xylulose 5-phosphate <=> D-Fructose 6-phosphate + D-Glyceraldehyde 3-phosphate. D-Fructose 6-phosphate + D-Glyceraldehyde 3-phosphate <=> D-Erythrose 4-phosphate + D-Xylulose 5-phosphate (R01067, EC 2.2.1.1). Catalysed by transketolase: tkt.
(9) D-Fructose 6-phosphate <=> alpha-D-Glucose 6-phosphate. alpha-D-Glucose 6-phosphate <=> D-Fructose 6-phosphate (R13199, EC 5.3.1.9). Catalysed by glucose-6-phosphate isomerase: pgi (IBG28_18135).
(10) alpha-D-Glucose 6-phosphate <=> beta-D-Glucose 6-phosphate (R02739, EC 5.3.1.9). Catalysed by glucose-6-phosphate isomerase: pgi.

## Citrate cycle (TCA cycle, Krebs cycle) (module M00009, complete in this genome)
(1) Acetyl-CoA + Oxaloacetate <=> Citrate. Citrate + CoA <=> Acetyl-CoA + H2O + Oxaloacetate (R00351, EC 2.3.3.1, 2.3.3.5). Catalysed by citrate synthase: gltA (IBG28_07830); 2-methylcitrate synthase: prpC (IBG28_03445).
(2) Citrate => Isocitrate. Citrate <=> cis-Aconitate + H2O (R01325, EC 4.2.1.3). Catalysed by aconitate hydratase: acnA (IBG28_11640); aconitate hydratase 2 / 2-methylisocitrate dehydratase: IBG28_10745. Then: Isocitrate <=> cis-Aconitate + H2O (R01900, EC 4.2.1.3). Catalysed by aconitate hydratase: acnA; aconitate hydratase 2 / 2-methylisocitrate dehydratase: IBG28_10745. Alternatively: Citrate <=> Isocitrate (R01324, EC 4.2.1.3). Catalysed by aconitate hydratase: acnA; aconitate hydratase 2 / 2-methylisocitrate dehydratase: IBG28_10745.
(3) Isocitrate => 2-Oxoglutarate. Isocitrate + NADP+ <=> Oxalosuccinate + NADPH + H+ (R01899, EC 1.1.1.42). Catalysed by isocitrate dehydrogenase: IBG28_14320. Then: Oxalosuccinate <=> 2-Oxoglutarate + CO2 (R00268, EC 1.1.1.42). Catalysed by isocitrate dehydrogenase: IBG28_14320. Alternatively: Isocitrate + NADP+ <=> 2-Oxoglutarate + CO2 + NADPH + H+ (R00267, EC 1.1.1.42). Catalysed by isocitrate dehydrogenase: IBG28_14320.
(4) 2-Oxoglutarate + Enzyme N6-(lipoyl)lysine => [Dihydrolipoyllysine-residue succinyltransferase] S-succinyldihydrolipoyllysine. 2-Oxoglutarate + Thiamin diphosphate <=> 3-Carboxy-1-hydroxypropyl-ThPP + CO2 (R00621, EC 1.2.4.2). Catalysed by 2-oxoglutarate dehydrogenase E1 component: IBG28_07855. Then: 3-Carboxy-1-hydroxypropyl-ThPP + Enzyme N6-(lipoyl)lysine <=> [Dihydrolipoyllysine-residue succinyltransferase] S-succinyldihydrolipoyllysine + Thiamin diphosphate (R03316, EC 1.2.4.2). Catalysed by 2-oxoglutarate dehydrogenase E1 component: IBG28_07855. Alternatively: 2-Oxoglutarate + Enzyme N6-(lipoyl)lysine <=> [Dihydrolipoyllysine-residue succinyltransferase] S-succinyldihydrolipoyllysine + CO2 (R01700, EC 1.2.4.2). Catalysed by 2-oxoglutarate dehydrogenase E1 component: IBG28_07855.
(5) [Dihydrolipoyllysine-residue succinyltransferase] S-succinyldihydrolipoyllysine => Succinyl-CoA + Enzyme N6-(dihydrolipoyl)lysine. Succinyl-CoA + Enzyme N6-(dihydrolipoyl)lysine <=> CoA + [Dihydrolipoyllysine-residue succinyltransferase] S-succinyldihydrolipoyllysine (R02570, EC 2.3.1.61). Catalysed by 2-oxoglutarate dehydrogenase E2 component (dihydrolipoamide succinyltransferase): IBG28_06540, odhB (IBG28_07860).
(6) Enzyme N6-(dihydrolipoyl)lysine => Enzyme N6-(lipoyl)lysine. Enzyme N6-(dihydrolipoyl)lysine + NAD+ <=> Enzyme N6-(lipoyl)lysine + NADH + H+ (R07618, EC 1.8.1.4). Catalysed by dihydrolipoyl dehydrogenase: lpdA (IBG28_00290), lpdA (IBG28_07865).
(7) Succinyl-CoA <=> Succinate. ATP + Succinate + CoA <=> ADP + Orthophosphate + Succinyl-CoA (R00405, EC 6.2.1.5). Catalysed by succinyl-CoA synthetase alpha subunit: sucD (IBG28_07875); succinyl-CoA synthetase beta subunit: sucC (IBG28_07870).
(8) Succinate <=> Fumarate. Quinone + Succinate <=> Hydroquinone + Fumarate (R02164, EC 1.3.5.1). Catalysed by succinate dehydrogenase flavoprotein subunit: IBG28_07845; succinate dehydrogenase iron-sulfur subunit: IBG28_07850; succinate dehydrogenase cytochrome b subunit: sdhC (IBG28_07835); succinate dehydrogenase membrane anchor subunit: sdhD (IBG28_07840).
(9) Fumarate <=> (S)-Malate. (S)-Malate <=> Fumarate + H2O (R01082, EC 4.2.1.2). Catalysed by fumarate hydratase, class I: IBG28_09080; fumarate hydratase, class II: IBG28_04045.
(10) (S)-Malate => Oxaloacetate. (S)-Malate + Quinone <=> Oxaloacetate + Hydroquinone (R00361, EC 1.1.5.4). Catalysed by malate dehydrogenase (quinone): mqo (IBG28_18005).

## Glycolysis, core module involving three-carbon compounds (module M00002, complete in this genome)
(1) Glycerone phosphate <=> D-Glyceraldehyde 3-phosphate. D-Glyceraldehyde 3-phosphate <=> Glycerone phosphate (R01015, EC 5.3.1.1). Catalysed by triosephosphate isomerase (TIM): IBG28_15970.
(2) D-Glyceraldehyde 3-phosphate <=> 3-Phospho-D-glyceroyl phosphate. D-Glyceraldehyde 3-phosphate + Orthophosphate + NAD+ <=> 3-Phospho-D-glyceroyl phosphate + NADH + H+ (R01061, EC 1.2.1.12). Catalysed by glyceraldehyde 3-phosphate dehydrogenase (phosphorylating): IBG28_02865, gap (IBG28_04200).
(3) 3-Phospho-D-glyceroyl phosphate <=> 3-Phospho-D-glycerate. ATP + 3-Phospho-D-glycerate <=> ADP + 3-Phospho-D-glyceroyl phosphate (R01512, EC 2.7.2.3). Catalysed by phosphoglycerate kinase: IBG28_20235.
(4) 3-Phospho-D-glycerate <=> 2-Phospho-D-glycerate. 2-Phospho-D-glycerate <=> 3-Phospho-D-glycerate (R01518, EC 5.4.2.12). Catalysed by 2,3-bisphosphoglycerate-independent phosphoglycerate mutase: IBG28_18655.
(5) 2-Phospho-D-glycerate <=> Phosphoenolpyruvate. 2-Phospho-D-glycerate <=> Phosphoenolpyruvate + H2O (R00658, EC 4.2.1.11). Catalysed by enolase 1/2/3: eno (IBG28_05300).
(6) Phosphoenolpyruvate => Pyruvate. ATP + Pyruvate <=> ADP + Phosphoenolpyruvate (R00200, EC 2.7.1.40). Catalysed by pyruvate kinase: pyk (IBG28_04195).

## Methylcitrate cycle (module M00982, complete in this genome)
(1) Oxaloacetate + Propanoyl-CoA <=> 2-Methylcitrate. 2-Methylcitrate + CoA <=> Propanoyl-CoA + Oxaloacetate + H2O (R00931, EC 2.3.3.5). Catalysed by 2-methylcitrate synthase: prpC.
(2) 2-Methylcitrate => 2-Methyl-trans-aconitate. Reaction R11263. No gene is listed for this step.
(3) 2-Methyl-trans-aconitate => (Z)-But-2-ene-1,2,3-tricarboxylate. Reaction R11264. No gene is listed for this step.
Alternative to steps 2-3: 2-Methylcitrate => (Z)-But-2-ene-1,2,3-tricarboxylate. 2-Methylcitrate <=> (Z)-But-2-ene-1,2,3-tricarboxylate + H2O (R04424, EC 4.2.1.79). Catalysed by 2-methylcitrate dehydratase: prpD (IBG28_03440).
(4) (Z)-But-2-ene-1,2,3-tricarboxylate <=> (2S,3R)-3-Hydroxybutane-1,2,3-tricarboxylate. (2S,3R)-3-Hydroxybutane-1,2,3-tricarboxylate <=> (Z)-But-2-ene-1,2,3-tricarboxylate + H2O (R04425, EC 4.2.1.99). Catalysed by aconitate hydratase 2 / 2-methylisocitrate dehydratase: IBG28_10745; aconitate hydratase A / 2-methylisocitrate dehydratase: acnA.
(5) (2S,3R)-3-Hydroxybutane-1,2,3-tricarboxylate <=> Succinate. (2S,3R)-3-Hydroxybutane-1,2,3-tricarboxylate <=> Pyruvate + Succinate (R00409, EC 4.1.3.30). Catalysed by isocitrate/methylisocitrate lyase: IBG28_04710; methylisocitrate lyase: prpB (IBG28_03450).
(6) Succinate <=> Fumarate. Reaction R02164 (IBG28_07845, IBG28_07850, sdhC, sdhD), as in step 8 of module M00009.
(7) Fumarate <=> (S)-Malate. Reaction R01082 (IBG28_09080, IBG28_04045), as in step 9 of module M00009.
(8) (S)-Malate => Oxaloacetate. Reaction R00361 (mqo), as in step 10 of module M00009.

## Entner-Doudoroff pathway, glucose-6P => glyceraldehyde-3P + pyruvate (module M00008, complete in this genome)
(1) beta-D-Glucose 6-phosphate => D-Glucono-1,5-lactone 6-phosphate. Reaction R02736 (zwf), as in step 1 of module M00004.
(2) D-Glucono-1,5-lactone 6-phosphate => 6-Phospho-D-gluconate. Reaction R02035 (IBG28_02260), as in step 2 of module M00004.
(3) 6-Phospho-D-gluconate => 2-Dehydro-3-deoxy-6-phospho-D-gluconate. 6-Phospho-D-gluconate <=> 2-Dehydro-3-deoxy-6-phospho-D-gluconate + H2O (R02036, EC 4.2.1.12). Catalysed by phosphogluconate dehydratase: IBG28_04205.
(4) 2-Dehydro-3-deoxy-6-phospho-D-gluconate <=> D-Glyceraldehyde 3-phosphate + Pyruvate (R05605, EC 4.1.2.14). Catalysed by 2-dehydro-3-deoxyphosphogluconate aldolase / (4S)-4-hydroxy-2-oxoglutarate aldolase: IBG28_15885.

## Glycine cleavage system (module M00621, complete in this genome)
(1) Glycine + Lipoylprotein <=> [Protein]-S8-aminomethyldihydrolipoyllysine + CO2 (R03425, EC 1.4.4.2). Catalysed by glycine cleavage system P protein (glycine dehydrogenase): gcvP (IBG28_09680).
(2) [Protein]-S8-aminomethyldihydrolipoyllysine + Tetrahydrofolate <=> Dihydrolipoylprotein + 5,10-Methylenetetrahydrofolate + Ammonia (R04125, EC 2.1.2.10). Catalysed by glycine cleavage system T protein (aminomethyltransferase): gcvT (IBG28_09695).
(3) Dihydrolipoylprotein => Lipoylprotein. Dihydrolipoylprotein + NAD+ <=> Lipoylprotein + NADH + H+ (R03815, EC 1.8.1.4). Catalysed by dihydrolipoyl dehydrogenase: lpdA.
(4) From the substrate of step 2: Glycine + Tetrahydrofolate => Ammonia + 5,10-Methylenetetrahydrofolate. Glycine + Tetrahydrofolate + NAD+ <=> 5,10-Methylenetetrahydrofolate + Ammonia + CO2 + NADH + H+ (R01221, EC 1.4.1.27). Catalysed by glycine cleavage system P protein (glycine dehydrogenase): gcvP; dihydrolipoyl dehydrogenase: lpdA; glycine cleavage system T protein (aminomethyltransferase): gcvT; glycine cleavage system H protein: gcvH (IBG28_09685).

## Serine biosynthesis, glycerate-3P => serine (module M00020, complete in this genome)
(1) 3-Phospho-D-glycerate => 3-Phosphonooxypyruvate. 3-Phospho-D-glycerate + NAD+ <=> 3-Phosphonooxypyruvate + NADH + H+ (R01513, EC 1.1.1.95). Catalysed by D-3-phosphoglycerate dehydrogenase / 2-oxoglutarate reductase: IBG28_13665, serA (IBG28_20195).
(2) 3-Phosphonooxypyruvate => O-Phospho-L-serine. O-Phospho-L-serine + 2-Oxoglutarate <=> 3-Phosphonooxypyruvate + L-Glutamate (R04173, EC 2.6.1.52). Catalysed by phosphoserine aminotransferase: serC (IBG28_07555).
(3) O-Phospho-L-serine => L-Serine. O-Phospho-L-serine + H2O <=> L-Serine + Orthophosphate (R00582, EC 3.1.3.3). Catalysed by phosphoserine phosphatase: serB (IBG28_05355).

## Cysteine biosynthesis, serine => cysteine (module M00021, complete in this genome)
(1) L-Serine => O-Acetyl-L-serine. L-Serine + Acetyl-CoA <=> O-Acetyl-L-serine + CoA (R00586, EC 2.3.1.30). Catalysed by serine O-acetyltransferase: cysE (IBG28_14825).
(2) O-Acetyl-L-serine + Hydrogen sulfide => L-Cysteine. O-Acetyl-L-serine + Hydrogen sulfide <=> L-Cysteine + Acetate (R00897, EC 2.5.1.47). Catalysed by cysteine synthase: cysK (IBG28_11420).

## Phosphate acetyltransferase-acetate kinase pathway, acetyl-CoA => acetate (module M00579, complete in this genome)
(1) Acetyl-CoA <=> Acetyl phosphate. Acetyl-CoA + Orthophosphate <=> CoA + Acetyl phosphate (R00230, EC 2.3.1.8). Catalysed by phosphate acetyltransferase: pta (IBG28_09195).
(2) Acetyl phosphate <=> Acetate. ATP + Acetate <=> ADP + Acetyl phosphate (R00315, EC 2.7.2.1). Catalysed by acetate kinase: IBG28_09200.

## Reductive pentose phosphate cycle (Calvin cycle) (module M00165, partly present)
(1) CO2 + D-Ribulose 1,5-bisphosphate => 3-Phospho-D-glycerate. Reaction R00024. No gene is listed for this step.
(2) 3-Phospho-D-glycerate <=> 3-Phospho-D-glyceroyl phosphate. Reaction R01512 (IBG28_20235), as in step 3 of module M00002.
(3) 3-Phospho-D-glyceroyl phosphate <=> D-Glyceraldehyde 3-phosphate. Reaction R01061 (IBG28_02865, gap), as in step 2 of module M00002.
(4) D-Glyceraldehyde 3-phosphate <=> Glycerone phosphate. Reaction R01015 (IBG28_15970), as in step 1 of module M00002.
(5) D-Glyceraldehyde 3-phosphate + Glycerone phosphate <=> D-Fructose 1,6-bisphosphate. D-Fructose 1,6-bisphosphate <=> Glycerone phosphate + D-Glyceraldehyde 3-phosphate (R01068, EC 4.1.2.13). Catalysed by fructose-bisphosphate aldolase, class II: IBG28_20230.
(6) D-Fructose 1,6-bisphosphate => D-Fructose 6-phosphate. D-Fructose 1,6-bisphosphate + H2O <=> D-Fructose 6-phosphate + Orthophosphate (R00762, EC 3.1.3.11). Catalysed by fructose-1,6-bisphosphatase I: IBG28_19540.
(7) D-Fructose 6-phosphate + D-Glyceraldehyde 3-phosphate <=> D-Erythrose 4-phosphate + D-Xylulose 5-phosphate. Reaction R01067 (tkt), as in step 8 of module M00004.
(8) D-Erythrose 4-phosphate + Glycerone phosphate => Sedoheptulose 1,7-bisphosphate. Sedoheptulose 1,7-bisphosphate <=> Glycerone phosphate + D-Erythrose 4-phosphate (R01829, EC 4.1.2.13). Catalysed by fructose-bisphosphate aldolase, class II: IBG28_20230.
(9) From the product of step 7: D-Erythrose 4-phosphate + D-Fructose 6-phosphate <=> Sedoheptulose 7-phosphate + D-Glyceraldehyde 3-phosphate. Reaction R08575 (tal), as in step 7 of module M00004.
(10) From the product of step 8: Sedoheptulose 1,7-bisphosphate => Sedoheptulose 7-phosphate. Reaction R01845. No gene is listed for this step.
(11) Sedoheptulose 7-phosphate + D-Glyceraldehyde 3-phosphate <=> D-Ribose 5-phosphate + D-Xylulose 5-phosphate. Reaction R01641 (tkt), as in step 6 of module M00004.
(12) D-Ribose 5-phosphate <=> D-Ribulose 5-phosphate. Reaction R01056 (rpiA), as in step 5 of module M00004.
(13) From the product of step 11: D-Xylulose 5-phosphate <=> D-Ribulose 5-phosphate. Reaction R01529 (rpe), as in step 4 of module M00004.
(14) D-Ribulose 5-phosphate => D-Ribulose 1,5-bisphosphate. Reaction R01523. No gene is listed for this step.

## Photorespiration (module M00532, partly present)
(1) D-Ribulose 1,5-bisphosphate => 2-Phosphoglycolate + 3-Phospho-D-glycerate. Reaction R03140. No gene is listed for this step.
(2) 2-Phosphoglycolate => Glycolate. Reaction R01334. No gene is listed for this step.
(3) Glycolate + Oxygen => Glyoxylate + Hydrogen peroxide. Reaction R00475. No gene is listed for this step.
(4) Hydrogen peroxide => Oxygen. Reaction R00009. No gene is listed for this step.
(5) From the product of step 3: Glyoxylate + L-Glutamate => 2-Oxoglutarate + Glycine. Glycine + 2-Oxoglutarate <=> Glyoxylate + L-Glutamate (R00372, EC 2.6.1.44). Catalysed by alanine-glyoxylate transaminase / serine-glyoxylate transaminase / serine-pyruvate transaminase: IBG28_08180.
Alternative to step 5: Glyoxylate => Glycine. L-Alanine + Glyoxylate <=> Pyruvate + Glycine (R00369, EC 2.6.1.44). Catalysed by alanine-glyoxylate transaminase / serine-glyoxylate transaminase / serine-pyruvate transaminase: IBG28_08180.
(6) Glycine => L-Serine. 5,10-Methylenetetrahydrofolate + Glycine + H2O <=> Tetrahydrofolate + L-Serine (R00945, EC 2.1.2.1). Catalysed by glycine hydroxymethyltransferase: IBG28_09690.
(7) L-Serine + Glyoxylate <=> Hydroxypyruvate + Glycine (R00588, EC 2.6.1.45). Catalysed by alanine-glyoxylate transaminase / serine-glyoxylate transaminase / serine-pyruvate transaminase: IBG28_08180.
(8) Hydroxypyruvate => D-Glycerate. D-Glycerate + NAD+ <=> Hydroxypyruvate + NADH + H+ (R01388, EC 1.1.1.29). Catalysed by glycerate dehydrogenase: IBG28_10080. Alternatively: D-Glycerate + NADP+ <=> Hydroxypyruvate + NADPH + H+ (R01392, EC 1.1.1.79). Catalysed by glyoxylate/succinic semialdehyde reductase: IBG28_11635.
(9) D-Glycerate => 3-Phospho-D-glycerate. ATP + D-Glycerate <=> ADP + 3-Phospho-D-glycerate (R01514, EC 2.7.1.31). Catalysed by D-glycerate 3-kinase: IBG28_17700.
(10) From the product of step 7: Glycine => Ammonia. Reaction R01221 (gcvP, lpdA, gcvT, gcvH), as in step 4 of module M00621.

## Glyoxylate cycle (module M00012, partly present)
(1) Acetyl-CoA + Oxaloacetate <=> Citrate. Reaction R00351 (gltA, prpC), as in step 1 of module M00009.
(2) Citrate => cis-Aconitate. Reaction R01325 (acnA, IBG28_10745), as in step 2 of module M00009.
(3) cis-Aconitate => Isocitrate. Reaction R01900 (acnA, IBG28_10745), as in step 2 of module M00009.
(4) Isocitrate => Glyoxylate. Isocitrate <=> Succinate + Glyoxylate (R00479, EC 4.1.3.1). Catalysed by isocitrate/methylisocitrate lyase: IBG28_04710.
(5) Acetyl-CoA + Glyoxylate <=> (S)-Malate. (S)-Malate + CoA <=> Acetyl-CoA + H2O + Glyoxylate (R00472, EC 2.3.3.9). Catalysed by malate synthase: IBG28_04705.
(6) (S)-Malate <=> Oxaloacetate. Reaction R00342. No gene is listed for this step.

## C4-dicarboxylic acid cycle, phosphoenolpyruvate carboxykinase type (module M00170, partly present)
(1) Phosphoenolpyruvate => Oxaloacetate. Orthophosphate + Oxaloacetate <=> H2O + Phosphoenolpyruvate + CO2 (R00345, EC 4.1.1.31). Catalysed by phosphoenolpyruvate carboxylase: ppc (IBG28_05075).
(2) Oxaloacetate <=> L-Aspartate. Reaction R00355. No gene is listed for this step.
(3) L-Aspartate <=> Oxaloacetate. Reaction R00355. No gene is listed for this step.
(4) Oxaloacetate => Phosphoenolpyruvate. ATP + Oxaloacetate <=> ADP + Phosphoenolpyruvate + CO2 (R00341, EC 4.1.1.49). Catalysed by phosphoenolpyruvate carboxykinase (ATP): IBG28_15310.

## Further reactions
Acetyl-CoA => Malonyl-CoA. ATP + Acetyl-CoA + HCO3- <=> ADP + Orthophosphate + Malonyl-CoA (R00742, EC 6.4.1.2). Catalysed by acetyl-CoA carboxylase, biotin carboxylase subunit: accC (IBG28_07070); acetyl-CoA carboxylase carboxyl transferase subunit alpha: accA (IBG28_05245); acetyl-CoA carboxylase carboxyl transferase subunit beta: IBG28_09545; acetyl-CoA carboxylase biotin carboxyl carrier protein: IBG28_07075.
3-Hydroxypropionyl-CoA => Propenoyl-CoA. 3-Hydroxypropionyl-CoA <=> Propenoyl-CoA + H2O (R03045, EC 4.2.1.17). Catalysed by 3-hydroxyacyl-CoA dehydrogenase / enoyl-CoA hydratase / 3-hydroxybutyryl-CoA epimerase / enoyl-CoA isomerase: fadB (IBG28_13675).
(R)-Methylmalonyl-CoA <=> Succinyl-CoA (R00833, EC 5.4.99.2). Catalysed by methylmalonyl-CoA mutase: IBG28_18285.
Succinate semialdehyde <=> 4-Hydroxybutanoic acid. 4-Hydroxybutanoic acid + NADP+ <=> Succinate semialdehyde + H+ + NADPH (R09281, EC 1.1.1.-). Catalysed by glyoxylate/succinic semialdehyde reductase: IBG28_11635.
Crotonoyl-CoA <=> (S)-3-Hydroxybutanoyl-CoA. (S)-3-Hydroxybutanoyl-CoA <=> Crotonoyl-CoA + H2O (R03026, EC 4.2.1.17). Catalysed by 3-hydroxyacyl-CoA dehydrogenase / enoyl-CoA hydratase / 3-hydroxybutyryl-CoA epimerase / enoyl-CoA isomerase: fadB.
(S)-3-Hydroxybutanoyl-CoA <=> Acetoacetyl-CoA. (S)-3-Hydroxybutanoyl-CoA + NAD+ <=> Acetoacetyl-CoA + NADH + H+ (R01975, EC 1.1.1.35). Catalysed by 3-hydroxyacyl-CoA dehydrogenase / enoyl-CoA hydratase / 3-hydroxybutyryl-CoA epimerase / enoyl-CoA isomerase: fadB.
Acetoacetyl-CoA <=> Acetyl-CoA. 2 Acetyl-CoA <=> CoA + Acetoacetyl-CoA (R00238, EC 2.3.1.9). Catalysed by acetyl-CoA C-acetyltransferase: IBG28_06790.
Pyruvate => Phosphoenolpyruvate. ATP + Pyruvate + H2O <=> AMP + Phosphoenolpyruvate + Orthophosphate (R00199, EC 2.7.9.2). Catalysed by pyruvate, water dikinase: ppsA (IBG28_05820).
(R)-3-Hydroxybutanoyl-CoA <=> Crotonoyl-CoA. (R)-3-Hydroxybutanoyl-CoA <=> Crotonoyl-CoA + H2O (R03027, EC 4.2.1.55). Catalysed by 3-hydroxybutyryl-CoA dehydratase: IBG28_09915.
Pyruvate => Oxaloacetate. ATP + Pyruvate + HCO3- <=> ADP + Orthophosphate + Oxaloacetate (R00344, EC 6.4.1.1). Catalysed by pyruvate carboxylase subunit A: IBG28_02980; pyruvate carboxylase subunit B: oadA (IBG28_02985).
alpha-D-Glucose => alpha-D-Glucose 6-phosphate. ATP + alpha-D-Glucose <=> ADP + alpha-D-Glucose 6-phosphate (R01786, EC 2.7.1.2). Catalysed by glucokinase: glk (IBG28_15895).
Acetate => Acetyl-CoA. ATP + Acetate + CoA <=> AMP + Diphosphate + Acetyl-CoA (R00235, EC 6.2.1.1). Catalysed by acetyl-CoA synthetase: acs (IBG28_06950).
10-Formyltetrahydrofolate => 5,10-Methenyltetrahydrofolate. 5,10-Methenyltetrahydrofolate + H2O <=> 10-Formyltetrahydrofolate + H+ (R01655, EC 3.5.4.9). Catalysed by methylenetetrahydrofolate dehydrogenase (NADP+) / methenyltetrahydrofolate cyclohydrolase: folD (IBG28_17580).
5,10-Methenyltetrahydrofolate => 5,10-Methylenetetrahydrofolate. 5,10-Methylenetetrahydrofolate + NADP+ <=> 5,10-Methenyltetrahydrofolate + NADPH (R01220, EC 1.5.1.5). Catalysed by methylenetetrahydrofolate dehydrogenase (NADP+) / methenyltetrahydrofolate cyclohydrolase: folD.
3-Oxopropanoate => Acetyl-CoA. 3-Oxopropanoate + CoA + NAD+ <=> Acetyl-CoA + CO2 + NADH + H+ (R00705, EC 1.2.1.18, 1.2.1.27). Catalysed by malonate-semialdehyde dehydrogenase (acetylating) / methylmalonate-semialdehyde dehydrogenase: IBG28_13590, IBG28_18470.
3-Oxopropanoate => Acetyl-CoA. 3-Oxopropanoate + CoA + NADP+ <=> Acetyl-CoA + CO2 + NADPH + H+ (R00706, EC 1.2.1.18). Catalysed by malonate-semialdehyde dehydrogenase (acetylating) / methylmalonate-semialdehyde dehydrogenase: IBG28_13590, IBG28_18470.
2-Dehydro-3-deoxy-D-gluconate => 2-Dehydro-3-deoxy-6-phospho-D-gluconate. ATP + 2-Dehydro-3-deoxy-D-gluconate <=> ADP + 2-Dehydro-3-deoxy-6-phospho-D-gluconate (R01541, EC 2.7.1.45). Catalysed by 2-dehydro-3-deoxygluconokinase: IBG28_03950.
(S)-Malate <=> Pyruvate + CO2. (S)-Malate + NADP+ <=> Pyruvate + CO2 + NADPH + H+ (R00216, EC 1.1.1.40). Catalysed by malate dehydrogenase (oxaloacetate-decarboxylating)(NADP+): IBG28_19465.
D-Ribose 5-phosphate <=> 5-Phospho-alpha-D-ribose 1-diphosphate. ATP + D-Ribose 5-phosphate <=> AMP + 5-Phospho-alpha-D-ribose 1-diphosphate (R01049, EC 2.7.6.1). Catalysed by ribose-phosphate pyrophosphokinase: IBG28_04655, IBG28_17005.
Pyruvate => Acetyl-CoA. Pyruvate + CoA + NAD+ <=> Acetyl-CoA + CO2 + NADH + H+ (R00209, EC 1.2.1.104). Catalysed by pyruvate dehydrogenase E1 component: aceE (IBG28_09210); dihydrolipoyl dehydrogenase: lpdA; pyruvate dehydrogenase E2 component (dihydrolipoyllysine-residue acetyltransferase): aceF (IBG28_09215).
Crotonoyl-CoA => Butanoyl-CoA. Butanoyl-CoA + NAD+ <=> Crotonoyl-CoA + NADH + H+ (R01171, EC 1.3.1.44). Catalysed by enoyl-[acyl-carrier protein] reductase / trans-2-enoyl-CoA reductase (NAD+): IBG28_07525.
(S)-3-Hydroxybutanoyl-CoA <=> Acetoacetyl-CoA. (S)-3-Hydroxybutanoyl-CoA + NADP+ <=> Acetoacetyl-CoA + NADPH + H+ (R01976, EC 1.1.1.157). Catalysed by 3-hydroxybutyryl-CoA dehydrogenase: paaC (IBG28_06570).
2-Oxoglutarate => Succinyl-CoA. 2-Oxoglutarate + CoA + NAD+ <=> Succinyl-CoA + CO2 + NADH + H+ (R08549, EC 1.2.1.105). Catalysed by 2-oxoglutarate dehydrogenase E1 component: IBG28_07855; dihydrolipoyl dehydrogenase: lpdA; 2-oxoglutarate dehydrogenase E2 component (dihydrolipoamide succinyltransferase): IBG28_06540, odhB.
alpha-D-Glucose 6-phosphate <=> beta-D-Fructose 6-phosphate (R02740, EC 5.3.1.9). Catalysed by glucose-6-phosphate isomerase: pgi.
L-Serine => Ammonia + Pyruvate. L-Serine <=> Pyruvate + Ammonia (R00220, EC 4.3.1.17, 4.3.1.19). Catalysed by L-serine dehydratase: IBG28_14385; threonine dehydratase: ilvA (IBG28_19525).
D-Gluconic acid => 6-Phospho-D-gluconate. ATP + D-Gluconic acid <=> ADP + 6-Phospho-D-gluconate (R01737, EC 2.7.1.12). Catalysed by gluconokinase: IBG28_18790.
Formaldehyde => Formate. S-Formylglutathione + H2O <=> Formate + Glutathione (R00527, EC 3.1.2.12). Catalysed by S-formylglutathione hydrolase: fghA (IBG28_04080).
Formaldehyde => Formate. Formaldehyde + NAD+ + H2O <=> Formate + NADH + H+ (R00604, EC 1.2.1.46). Catalysed by glutathione-independent formaldehyde dehydrogenase: fdhA (IBG28_06690).
Formaldehyde => Formate. S-(Hydroxymethyl)glutathione + NAD+ <=> S-Formylglutathione + NADH + H+ (R06983, EC 1.1.1.284). Catalysed by S-(hydroxymethyl)glutathione dehydrogenase / alcohol dehydrogenase: IBG28_04075.
D-Glucono-1,5-lactone => D-Gluconic acid. D-Glucono-1,5-lactone + H2O <=> D-Gluconic acid (R01519, EC 3.1.1.17). Catalysed by gluconolactonase: IBG28_01885.

## Modules complete in this genome
Serine biosynthesis, glycerate-3P => serine (M00020)
Cysteine biosynthesis, serine => cysteine (M00021)
Citrate cycle, first carbon oxidation, oxaloacetate => 2-oxoglutarate (M00010)
Citrate cycle, second carbon oxidation, 2-oxoglutarate => oxaloacetate (M00011)
Glycolysis, core module involving three-carbon compounds (M00002)
Pentose phosphate pathway (Pentose phosphate cycle) (M00004)
PRPP biosynthesis, ribose-5P => PRPP (M00005)
Pentose phosphate pathway, oxidative phase, glucose-6P => ribulose-5P (M00006)
Pentose phosphate pathway, non-oxidative phase, fructose-6P => ribose-5P (M00007)
Entner-Doudoroff pathway, glucose-6P => glyceraldehyde-3P + pyruvate (M00008)
Citrate cycle (TCA cycle, Krebs cycle) (M00009)
Glycine cleavage system (M00621)
Phosphate acetyltransferase-acetate kinase pathway, acetyl-CoA => acetate (M00579)
Pyruvate oxidation, pyruvate => acetyl-CoA (M00307)
Methylcitrate cycle (M00982)
